Lactobacillus ruminis ATCC 27782 (Tjmoutinho/Lactobacillus): Amino sugar and nucleotide sugar metabolism
Organism: Ligilactobacillus ruminis ATCC 27782
13 reactions and 15 genes.
The model file names no subsystems; reactions are grouped by the subsystem or pathway that their identifiers have in BiGG, VMH, KEGG or MetaCyc, so a group may be only a fragment of its pathway.

reaction | equation | compartment | EC | gene rule | PMID
CDP-3,6-dideoxy-D-glucose 2-epimerase | CDPparatose <=> CDPtyvelose | cytosol | 5.1.3.10 | 1069534_._5_._peg_._746 | -
N-Acetyl-D-glucosamine-6-phosphate amidohydrolase | H2O + N-Acetyl-D-glucosamine 6-phosphate <=> Acetate + D-Glucosamine phosphate | cytosol | 3.5.1.25 | 1069534_._5_._peg_._418 | -
D-glucosamine-6-phosphate aminohydrolase (ketol isomerizing) | H2O + D-Glucosamine phosphate => NH3 + D-fructose-6-phosphate | cytosol | 3.5.99.6 | 1069534_._5_._peg_._1888 | -
D-Glucosamine 1-phosphate 1,6-phosphomutase | D-Glucosamine1-phosphate <=> D-Glucosamine phosphate | cytosol | 5.4.2.10 | 1069534_._5_._peg_._1640 or 1069534_._5_._peg_._694 | -
UDP-N-acetylmuramate:NADP+ oxidoreductase | NADP + UDP-MurNAc <=> NADPH + H+ + UDP-N-acetylglucosamine enolpyruvate | cytosol | 1.1.1.158, 1.3.1.98 | 1069534_._5_._peg_._741 | -
Phosphoenolpyruvate:UDP-N-acetyl-D-glucosamine 1-carboxyvinyl-transferase | UDP-N-acetylglucosamine + Phosphoenolpyruvate <=> Phosphate + UDP-N-acetylglucosamine enolpyruvate | cytosol | 2.5.1.7 | 1069534_._5_._peg_._1451 or 1069534_._5_._peg_._532 | -
Acetyl-CoA:D-glucosamine-1-phosphate N-acetyltransferase | Acetyl-CoA + D-Glucosamine1-phosphate => CoA + H+ + N-Acetyl-D-glucosamine1-phosphate | cytosol | 2.3.1.157 | 1069534_._5_._peg_._500 and 1069534_._5_._peg_._500 | -
UTP:N-acetyl-alpha-D-glucosamine-1-phosphate uridylyltransferase | UTP + N-Acetyl-D-glucosamine1-phosphate <=> PPi + UDP-N-acetylglucosamine | cytosol | 2.7.7.23 | (1069534_._5_._peg_._500 and 1069534_._5_._peg_._500) or (1069534_._5_._peg_._1630 or 1069534_._5_._peg_._1631) | -
UDP-N-acetyl-D-glucosamine 2-epimerase | H2O + UDP-N-acetylglucosamine => UDP + N-Acetyl-D-mannosamine | cytosol | 3.2.1.183, 5.1.3.14 | 1069534_._5_._peg_._746 | -
ATP:N-acyl-D-mannosamine 6-phosphotransferase | ATP + N-Acetyl-D-mannosamine <=> ADP + H+ + N-Acetylmannosamine 6-phosphate | cytosol | 2.7.1.60 | 1069534_._5_._peg_._262 | -
UDP-N-acetyl-D-glucosamine 4-epimerase | UDP-N-acetylglucosamine <=> UDP-N-acetyl-D-galactosamine | cytosol | 5.1.3.2, 5.1.3.7 | 1069534_._5_._peg_._114 or 1069534_._5_._peg_._1864 | -
UDP-N-acetyl-D-glucosamine 2-epimerase | UDP-N-acetylglucosamine <=> UDP-N-acetyl-D-mannosamine | cytosol | 5.1.3.14 | 1069534_._5_._peg_._746 | -
ATP:D-galacturonate 1-phosphotransferase | ATP + D-Galacturonate <=> ADP + H+ + D-Galacturonate 1-phosphate | cytosol | 2.7.1.44 | 1069534_._5_._peg_._1266 | -

Genes: 1069534_._5_._peg_._746, 1069534_._5_._peg_._114, 1069534_._5_._peg_._1864, 1069534_._5_._peg_._418, 1069534_._5_._peg_._262, 1069534_._5_._peg_._1888, 1069534_._5_._peg_._741, 1069534_._5_._peg_._1451, 1069534_._5_._peg_._532, 1069534_._5_._peg_._500, 1069534_._5_._peg_._1266, 1069534_._5_._peg_._1640, 1069534_._5_._peg_._694, 1069534_._5_._peg_._1630, 1069534_._5_._peg_._1631